860.19 (emmamglass/PATHGENN): Porphyrin and chlorophyll metabolism
Organism: Fusobacterium periodonticum
38 reactions and 39 genes.
The model file names no subsystems; reactions are grouped by the subsystem or pathway that their identifiers have in BiGG, VMH, KEGG or MetaCyc, so a group may be only a fragment of its pathway.
Gene identifiers with a prefix, such as fpei:C4N17_10165, appear to be sequence matches in KEGG and can belong to other species.

1. ATP:cobinamide Cobeta-adenosyltransferase (rxn05029_c), EC 2.5.1.17
   Cobinamide + ATP ⇌ Triphosphate + Adenosyl cobinamide  (cytosol)
   Genes: fpei:C4N17_10165 or fpei:C4N17_04080

2. ATP:cob(I)yrinic acid-a,c-diamide Cobeta-adenosyltransferase (rxn03535_c), EC 2.5.1.17
   Cob(I)yrinate diamide + ATP ⇌ Adenosyl cobyrinate diamide + Triphosphate  (cytosol)
   Genes: fpei:C4N17_10165 or fpei:C4N17_04080

3. Atp:Cob(I)Alamin Co-Beta-Adenosyltransferase (rxn08194_c), EC 2.5.1.17
   Cbl + ATP ⇌ Calomide + Triphosphate  (cytosol)
   Genes: fpei:C4N17_10165 or fpei:C4N17_07415 or fpei:C4N17_04080

4. Cobs (rxn19322_c), EC 2.7.8.26
   alpha-Ribazole + Adenosylcobinamide-GDP ⇌ H+ + GMP + Calomide  (cytosol)
   Genes: fpei:C4N17_08340

5. adenosylcobyric acid synthase (glutamine-hydrolysing) (rxn03540_c), EC 6.3.5.10
   4 L-Glutamine + Adenosyl cobyrinate diamide + 4 H2O + 4 ATP ⇌ Adenosylcobyric acid + 4 L-Glutamate + 4 ADP + 4 Phosphate + 4 H+  (cytosol)
   Genes: fpei:C4N17_03540 or fpei:C4N17_01030

6. Cobyrinate:L-Glutamine Amido-Ligase (Adp-Forming) (rxn06979_c), EC 6.3.5.11
   Cobyrinate + 2 H2O + 2 ATP + 2 L-Glutamine ⇌ Cob(II)yrinate diamide + 2 ADP + 2 Phosphate + 2 L-Glutamate + 2 H+  (cytosol)
   Genes: fpei:C4N17_05845

7. rxn06887 (rxn06887_c), EC 6.3.5.9
   Hydrogenobyrinate + 2 H2O + 2 ATP + 2 L-Glutamine ⇌ Hydrogenobyrinate diamide + 2 ADP + 2 Phosphate + 2 L-Glutamate + 2 H+  (cytosol)
   Genes: fpei:C4N17_05845

8. Adenosylcobinamide-Phosphate Synthase (rxn24142_c), EC 6.3.1.10
   (R)-1-Aminopropan-2-yl phosphate + ATP + Adenosylcobyric acid ⇌ Adenosyl cobinamide phosphate + ADP + Phosphate + H+  (cytosol)
   Genes: fpei:C4N17_03550 or thv:ADU37_CDS17790

9. rxn04413 (rxn04413_c), EC 2.7.1.156
   GTP + Adenosyl cobinamide ⇌ GDP + H+ + Adenosyl cobinamide phosphate  (cytosol)
   Genes: fpei:C4N17_08345

10. Adenosyl cobinamide phosphate guanyltransferase (rxn03537_c), EC 2.7.7.62
   GTP + Adenosyl cobinamide phosphate ⇌ Adenosylcobinamide-GDP + PPi  (cytosol)
   Genes: fpei:C4N17_08345

11. Adenosyl cobinamide kinase (rxn03536_c), EC 2.7.1.156
   Adenosyl cobinamide + ATP ⇌ Adenosyl cobinamide phosphate + ADP + H+  (cytosol)
   Genes: fpei:C4N17_08345

12. adenosylcobyric acid:(R)-1-aminopropan-2-ol ligase (ADP-forming) (rxn05054_c), EC 6.3.1.10
   1-Aminopropan-2-ol + ATP + Adenosylcobyric acid ⇌ ADP + Phosphate + H+ + Adenosyl cobinamide  (cytosol)
   Genes: fpei:C4N17_03550 or thv:ADU37_CDS17790

13. Coproporphyrinogen-Iii:S-Adenosyl-L-Methionine Oxidoreductase(Decarboxylating) (rxn32318_c), EC 1.3.98.3, 1.3.99.22
   CoproporphyrinogenIII + 2 S-Adenosyl-L-methionine ⇌ 2 L-Methionine + ProtoporphyrinogenIX + 2 5'-Deoxyadenosine + 2 CO2  (cytosol)
   Genes: mbj:KQ51_01244 or fpei:C4N17_05110 or fpei:C4N17_11480 or ceu:A7L45_15110

14. protoporphyrinogen IX:menaquinone oxidoreductase (rxn16331_c), EC 1.3.5.3
   ProtoporphyrinogenIX + 3 mql7 ⇌ Protoporphyrin + 3 Menaquinol  (cytosol)
   Genes: cle:Clole_0035

15. Magnesium-protoporphyrin IX chelatase (rxn38539_c), EC 6.6.1.1
   Mg + Protoporphyrin + H2O + ATP ⇌ Mg-protoporphyrin IX + ADP + Phosphate + 3 H+  (cytosol)
   Genes: paut:Pdca_14000 or abri:DFR85_08545

16. precorrin-6Y:NADP+ oxidoreductase (rxn03492_c), EC 1.3.1.54
   Precorrin 6B + NADP ⇌ Precorrin 6A + NADPH + H+  (cytosol)
   Genes: fpei:C4N17_05980

17. (S)-4-Amino-5-oxopentanoate 4,5-aminomutase (rxn38136_c), EC 5.4.3.8
   L-Glutamate1-semialdehyde ⇌ 5-Aminolevulinate  (cytosol)
   Genes: fpei:C4N17_05635

18. 5-Aminolevulinate hydro-lyase(adding 5-aminolevulinate and (rxn28081_c), EC 4.2.1.24
   2 5-Aminolevulinate → Porphobilinogen + 2 H2O + H+  (cytosol)
   Genes: fpei:C4N17_00825

19. (4-[2-carboxyethyl]-3-[carboxymethyl]pyrrol-2-yl)methyltransferase (hydrolysing) (rxn30743_c), EC 2.5.1.61, 4.3.1.8
   H2O + 4 Porphobilinogen → 4 NH3 + Hydroxymethylbilane  (cytosol)
   Genes: fpei:C4N17_03895

20. Hydroxymethylbilane hydro-lyase(cyclizing) (rxn31104_c), EC 4.2.1.75
   Hydroxymethylbilane ⇌ UroporphyrinogenIII + H2O  (cytosol)
   Genes: fpei:C4N17_03890

21. Uroporphyrinogen Methyltransferase (rxn35413_c), EC 2.1.1.107
   2 S-Adenosyl-L-methionine + UroporphyrinogenIII ⇌ 2 S-Adenosyl-homocysteine + H+ + Precorrin 2  (cytosol)
   Genes: fpei:C4N17_03890

22. S-Adenosyl-L-Methionine:Cobalt-Precorrin-5B (C1)-Methyltransferase (rxn07587_c), EC 2.1.1.195
   S-Adenosyl-L-methionine + Cobalt-precorrin 5B ⇌ S-Adenosyl-homocysteine + Cobalt-precorrin 6 + H+  (cytosol)
   Genes: fpr:FP2_02770 or fpa:FPR_29210 or pth:PTH_0951 or fpei:C4N17_05880

23. S-Adenosyl-L-methionine:precorrin-4 C20-methyltransferase (rxn02775_c), EC 2.1.1.130
   Precorrin 2 + S-Adenosyl-L-methionine ⇌ Precorrin 3A + S-Adenosyl-homocysteine + H+  (cytosol)
   Genes: fpei:C4N17_05925

24. S-adenosyl-L-methionine:cobalt-factor-II C20-methyltransferase (rxn14270_c), EC 2.1.1.151
   Cobalt-precorrin 2 + S-Adenosyl-L-methionine ⇌ Cobalt-factor III + S-Adenosyl-homocysteine + H+  (cytosol)
   Genes: fpei:C4N17_05925

25. S-adenosyl-L-methionine:precorrin-4 C11 methyltransferase (rxn03514_c), EC 2.1.1.133
   Precorrin 4 + S-Adenosyl-L-methionine ⇌ Precorrin 5 + S-Adenosyl-homocysteine + H+  (cytosol)
   Genes: fpei:C4N17_05935 or mif:Metin_1179

26. Precorrin-4 C11-Methyltransferase (rxn30072_c), EC 2.1.1.133
   Cobalt-precorrin 4 + S-Adenosyl-L-methionine ⇌ S-Adenosyl-homocysteine + Cobalt-precorrin 5  (cytosol)
   Genes: fpei:C4N17_05935 or mif:Metin_1179

27. S-Adenosyl-L-methionine:precorrin-3B C17-methyltransferase (rxn03513_c), EC 2.1.1.131
   Precorrin 3B + S-Adenosyl-L-methionine ⇌ Precorrin 4 + S-Adenosyl-homocysteine + 2 H+  (cytosol)
   Genes: fpei:C4N17_05975

28. precorrin-3B C17-methyltransferase (rxn04047_c), EC 2.1.1.131
   Cobalt-precorrin 3 + S-Adenosyl-L-methionine ⇌ Cobalt-precorrin 4 + S-Adenosyl-homocysteine + H+  (cytosol)
   Genes: fpei:C4N17_05975

29. Cobalt-Precorrin5A Hydrolase (rxn30256_c), EC 3.7.1.12
   Cobalt-precorrin 5 + H2O ⇌ H+ + Acetaldehyde + Cobalt-precorrin 5B  (cytosol)
   Genes: fpei:C4N17_05970

30. precorrin-6A reductase (rxn04050_c), EC 1.3.1.54
   NADPH + 2 H+ + Cobalt-precorrin 6 ⇌ Cobalt-precorrin 6B + NADP  (cytosol)
   Genes: fpei:C4N17_05980

31. S-Adenosyl-L-methionine:uroporphyrin-III C-methyltransferase (rxn02774_c), EC 1.3.1.76
   NAD + Precorrin 2 ⇌ NADH + 2 H+ + Sirohydrochlorin  (cytosol)
   Genes: fpei:C4N17_05630

32. Anaerobic Cobalt Chelatase (rxn37661_c), EC 4.99.1.3
   Co2+ + Sirohydrochlorin ⇌ 2 H+ + Cobalt-precorrin 2  (cytosol)
   Genes: fpei:C4N17_03390 or kal:KALB_1452

33. Sirohydrochlorin Ferrochelatase (rxn28987_c), EC 4.99.1.4
   Fe2+ + Sirohydrochlorin ⇌ Siroheme + 2 H+  (cytosol)
   Genes: fpei:C4N17_05630

34. L-threonine-O-3-phosphate carboxy-lyase (rxn04385_c), EC 4.1.1.81
   L-Threonine phosphate + H+ → CO2 + (R)-1-Aminopropan-2-yl phosphate  (cytosol)
   Genes: fpei:C4N17_05840

35. precorrin-8X methylmutase (rxn04052_c), EC 5.4.1.2, 5.4.99.60
   Cobalt-precorrin 8 ⇌ H+ + Cobyrinate  (cytosol)
   Genes: fpd:CTM68_01445 or riv:Riv7116_3406

36. Precorrin 8X 11,12-methylmutase (rxn03512_c), EC 5.4.1.2, 5.4.99.61
   Precorrin 8 + 3 H+ ⇌ Hydrogenobyrinate  (cytosol)
   Genes: fpd:CTM68_01445 or riv:Riv7116_3406

37. CobT (rxn38087_c), EC 2.4.2.21
   Dimethylbenzimidazole + Nicotinate ribonucleotide ⇌ H+ + Niacin + alpha-Ribazole 5'-phosphate  (cytosol)
   Genes: fpd:CTM68_03530

38. alpha-ribazole 5-phosphate phosphatase (rxn03150_c), EC 3.1.3.73
   alpha-Ribazole 5'-phosphate + H2O → alpha-Ribazole + Phosphate  (cytosol)
   Genes: fpei:C4N17_08335